One subsystem of Mergem of draft translated to metanetx (mergem v1.1.0) (natJimenez/eukaryo_methods), a genome-scale metabolic model of an organism or community that the file does not name: 6 reactions and 9 genes.
The model file names no subsystems; reactions are grouped by the subsystem or pathway that their identifiers have in BiGG, VMH, KEGG or MetaCyc, so a group may be only a fragment of its pathway.

- oxygen + arachidonate → (5S)-HPETE in the cytosol. arachidonate 5-lipoxygenase, encoded by gp_EGV__NINE____THREE____EIGHT____ZERO____ONE______FOUR____SIX______ONE__.
- (5S)-HPETE → leukotriene A4 + H2O in the cytosol. arachidonate 5-lipoxygenase, encoded by gp_EGV__NINE____THREE____EIGHT____ZERO____ONE______FOUR____SIX______ONE__.
- leukotriene A4 + H2O → leukotriene B4 in the cytosol. leukotriene A-4 hydrolase, encoded by gp_EGV__NINE____FIVE____THREE____ONE____THREE______FOUR____SIX______ONE__ or gp_EGW__ZERO____EIGHT____THREE____EIGHT____ONE______FOUR____SIX______ONE__ or gp_EGW__ZERO____TWO____ONE____SEVEN____FIVE______FOUR____SIX______ONE__.
- leukotriene A4 + glutathione → leukotriene-C4 in the cytosol. leukotriene-C4 synthase, encoded by gp_EGV__NINE____TWO____NINE____TWO____FOUR______FOUR____SIX______ONE__.
- leukotriene-C4 + a proteinogenic amino acid → an α-(γ-L-glutamyl)-L-amino acid + leukotriene-D4 in the cytosol. leukotriene-C4 γ-glutamyl transferase, encoded by gp_EGW__ONE____TWO____ONE____FOUR____NINE______FOUR____SIX______ONE__ or gp_EGW__ZERO____TWO____SEVEN____SIX____THREE______FOUR____SIX______ONE__ or gp_EGW__ONE____TWO____ONE____FOUR____EIGHT______FOUR____SIX______ONE__.
- leukotriene-D4 + H2O → glycine + leukotriene-E4 in the cytosol. LTD4 dipeptidase, encoded by gp_EGV__NINE____FOUR____ZERO____FIVE____NINE______FOUR____SIX______ONE__.

Subsystem: leukotriene biosynthesis